One subsystem of AGORA2 Escherichia coli MS 182 1, a genome-scale metabolic model of Escherichia coli MS 182 1, version 2.01: 34 reactions and 38 genes.

1. 3-hydroxycinnamate hydroxylase, EC 1.14.13.-
   3-hydroxycinnamic acid + H+ + NADH + O2 -> 2,3-dihydroxicinnamic acid + H2O + NAD+  (cytosol)
   Genes: HMPREF9548_RS13735

2. 2,3-dihydroxycinnamate 1,2-dioxygenase, EC 1.13.11.16
   2,3-dihydroxicinnamic acid + O2 -> H+ + 2-hydroxy-6-ketononatrienedioate  (cytosol)
   Genes: HMPREF9548_RS13730

3. 2-hydroxy-6-ketononotrienedioate hydrolase, EC 3.7.1.14
   H2O + 2-hydroxy-6-ketononatrienedioate -> Fumarate + H+ + 2-Oxopent-4-enoate  (cytosol)
   Genes: HMPREF9548_RS13725

4. 2-oxopent-4-enoate hydratase, EC 4.2.1.80
   H2O + 2-Oxopent-4-enoate -> 4-Hydroxy-2-oxopentanoate  (cytosol)
   Genes: HMPREF9548_RS13720 or WP_000160717.1

5. 4-hydroxy-2-oxopentanoate aldolase, EC 4.1.3.39
   4-Hydroxy-2-oxopentanoate -> Acetaldehyde + Pyruvate  (cytosol)
   Genes: (HMPREF9548_RS13710 or WP_001013499.1) or (WP_001013499.1 or HMPREF9548_RS13710)

6. 3-(3-hydroxy-phenyl)propionate hydroxylase, EC 1.14.13.-
   3-(3-hydroxy-phenyl)propionate + H+ + NADH + O2 -> 3-(2,3-Dihydroxyphenyl)propanoate + H2O + NAD+  (cytosol)
   Genes: HMPREF9548_RS13735

7. 2,3-dihydroxypheylpropionate 1,2-dioxygenase, EC 1.13.11.16
   3-(2,3-Dihydroxyphenyl)propanoate + O2 -> H+ + 2-Hydroxy-6-oxonona-2,4-diene-1,9-dioate  (cytosol)
   Genes: HMPREF9548_RS13730

8. 2-hydroxy-6-ketonona-2,4-dienedioic acid hydrolase, EC 3.7.1.-
   H2O + 2-Hydroxy-6-oxonona-2,4-diene-1,9-dioate -> H+ + 2-Oxopent-4-enoate + Succinate  (cytosol)
   Genes: HMPREF9548_RS13725

9. Cinnamate dioxygenase, EC 1.14.12.19, 1.14.12.-
   trans-Cinnamate + H+ + NADH + O2 -> cis-3-(3-carboxyethenyl)-3,5-cyclohexadiene-1,2-diol + NAD+  (cytosol)
   Genes: HMPREF9548_RS01470

10. 2,3-dihydroxycinnamate dehydrogenase, EC 1.3.1.87
   cis-3-(3-carboxyethenyl)-3,5-cyclohexadiene-1,2-diol + NAD+ -> 2,3-dihydroxicinnamic acid + H+ + NADH  (cytosol)
   Genes: HMPREF9548_RS01480

11. 3-deoxy-D-arabino-heptulosonate 7-phosphate synthetase, EC 4.1.2.15
   D-Erythrose 4-phosphate + H2O + Phosphoenolpyruvate -> 2-Dehydro-3-deoxy-D-arabino-heptonate 7-phosphate + phosphate  (cytosol)
   Genes: unknown gene and (HMPREF9548_RS05255 or HMPREF9548_RS10925 or HMPREF9548_RS07490) and unknown gene

12. 3-dehydroquinate synthase, EC 4.2.3.4
   2-Dehydro-3-deoxy-D-arabino-heptonate 7-phosphate -> 3-Dehydroquinate + phosphate  (cytosol)
   Genes: WP_000439846.1 or HMPREF9548_RS02065

13. 3-dehydroquinate dehydratase, irreversible, EC 4.2.1.10
   3-Dehydroquinate -> 3-Dehydroshikimate + H2O  (cytosol)
   Genes: HMPREF9548_RS10990

14. shikimate dehydrogenase, EC 1.1.1.25
   3-Dehydroshikimate + H+ + NADPH <-> NADP+ + Shikimate  (cytosol)
   Genes: HMPREF9548_RS22465 or HMPREF9548_RS10995 or WP_000451211.1 or WP_000383460.1

15. shikimate:NAD+ 3-oxidoreductase
   NAD+ + Shikimate <-> 3-Dehydroshikimate + H+ + NADH  (cytosol)
   Genes: WP_000383460.1

16. shikimate kinase, EC 2.7.1.71
   ATP + Shikimate -> ADP + H+ + Shikimate 5-phosphate  (cytosol)
   Genes: 749545.3.4726_1.peg

17. 3-phosphoshikimate 1-carboxyvinyltransferase, EC 2.5.1.19
   Phosphoenolpyruvate + Shikimate 5-phosphate <-> 5-O-(1-Carboxyvinyl)-3-phosphoshikimate + phosphate  (cytosol)
   Genes: 749545.3.3248_6.peg

18. chorismate synthase, EC 4.2.3.5
   5-O-(1-Carboxyvinyl)-3-phosphoshikimate -> chorismate + phosphate  (cytosol)
   Genes: 749545.3.312_9.peg

19. chorismate mutase, EC 5.4.99.5
   chorismate -> Prephenate  (cytosol)
   Genes: 749545.3.2236_10.peg or 749545.3.3498_10_13.peg or 749545.3.3499_10_23.peg

20. L-arogenate aminotransferase
   L-Arogenate + 2-Oxoglutarate <-> L-glutamate + Prephenate  (cytosol)
   Genes: HMPREF9548_RS20930 or WP_001297164.1

21. Phenylalanine Transaminase, EC 2.6.1.1, 2.6.1.42, 2.6.1.5, 2.6.1.57, 2.6.1.58, 2.6.1.9
   2-Oxoglutarate + L-phenylalanine <-> L-glutamate + keto-phenylpyruvate  (cytosol)
   Genes: 749545.3.2354_16.peg or 749545.3.3226_21.peg or 749545.3.4225_21.peg or 749545.3.4286_20.peg

22. Phenylpyruvate:Oxygen Oxidoreductase (Hydroxylating, Decarboxylating), EC 1.13.11.27
   O2 + keto-phenylpyruvate -> 2-Hydroxyphenylacetate + CO2  (cytosol)
   Genes: HMPREF9548_RS20490 or HMPREF9548_RS20490

23. L-arogenate:2-oxoglutarate aminotransferase, EC 2.6.1.57
   L-Arogenate + Oxaloacetate <-> L-aspartate + Prephenate  (cytosol)
   Genes: 749545.3.2354_16.peg or 749545.3.3226_21.peg or 749545.3.4225_21.peg or 749545.3.4286_20.peg

24. prephenate dehydratase, EC 4.2.1.51
   H+ + Prephenate -> CO2 + H2O + keto-phenylpyruvate  (cytosol)
   Genes: 749545.3.3498_10_13.peg

25. L-quinate:NADP+ 3-oxidoreductase
   NADP+ + Quinate <-> 3-Dehydroquinate + H+ + NADPH  (cytosol)
   Genes: WP_000383460.1

26. Quinate:NAD+ 5-oxidoreductase
   NAD+ + Quinate <-> 3-Dehydroquinate + H+ + NADH  (cytosol)
   Genes: WP_000383460.1

27. Melilotate 3-monooxygenase, EC 1.14.13.4
   H+ + Melilotate + NADH + O2 -> 3-(2,3-Dihydroxyphenyl)propanoate + H2O + NAD+  (cytosol)
   Genes: HMPREF9548_RS13735

28. L-Phenylalanine Carboxy-Lyase, EC 4.1.1.28, 4.1.1.53
   H+ + L-phenylalanine -> CO2 + 2-phenylethanamine  (cytosol)
   Genes: HMPREF9548_RS05020 or WP_001005579.1

29. Phenylpropanoate Dioxygenase, EC 1.14.12.19
   H+ + NADH + O2 + Phenylpropanoate -> cis-3-(3-carboxyethyl)-3,5-cyclohexadiene-1,2-diol + NAD+  (cytosol)
   Genes: HMPREF9548_RS01470 or (HMPREF9548_RS01475 and HMPREF9548_RS01485)

30. 2,3-dihydroxyphenylpropionate dehydrogenase, EC 1.3.1.87
   cis-3-(3-carboxyethyl)-3,5-cyclohexadiene-1,2-diol + NAD+ -> 3-(2,3-Dihydroxyphenyl)propanoate + H+ + NADH  (cytosol)
   Genes: HMPREF9548_RS01480

31. Phenylacetaldehyde:NAD+ Oxidoreductase Phenylalanine Metabolism Styrene Degradation, EC 1.2.1.5
   H2O + NAD+ + phenylacetaldehyde -> 2 H+ + NADH + phenylacetate  (cytosol)
   Genes: HMPREF9548_RS18080

32. Phenylacetate Coenzyme A Ligase, EC 6.2.1.30
   ATP + CoA + phenylacetate -> AMP + phenylacetyl-CoA(4-) + Diphosphate  (cytosol)
   Genes: HMPREF9548_RS18145

33. predicted multicomponent oxygenase/reductase subunit for phenylacetic acid degradation, EC 1.14.13.149
   H2O + O2 + phenylacetyl-CoA(4-) -> cis-dihydrodiol derivative of phenylacetyl-CoA  (cytosol)

34. Beta-ketoadipyl-CoA thiolase, EC 2.3.1.16
   CoA + cis-dihydrodiol derivative of phenylacetyl-CoA + H2O -> Acetyl-CoA + 3-hydroxyadipyl-CoA  (cytosol)

Subsystem: Phenylalanine metabolism